One subsystem of AGORA2 Staphylococcus aureus M0946, a genome-scale metabolic model of Staphylococcus aureus M0946, version 2.01: 7 reactions and 9 genes.

reaction | equation | compartment | EC | gene rule | PMID
Formate Dehydrogenase | Formate + NAD+ → CO2 + NADH | cytosol | 1.2.1.2 | WUK_RS08910 or WUK_RS06150 or WUK_RS09050 | -
Glycoaldehyde:CO2 ligase | CO2 + glycolaldehyde → H+ + 3-hydroxypyruvate | cytosol | 4.1.1.40 | - | -
glu-L[c]:ferredoxin oxidoreductase (transaminating) | Oxidized ferredoxin + 2 L-glutamate ⇌ 2-Oxoglutarate + Reduced ferredoxin + L-glutamine | cytosol | 1.4.7.1 | WUK_RS08160 | -
Glyoxylate Oxidase | glyoxylate + H2O + NAD+ → 2 H+ + NADH + oxalate(2-) | cytosol | - | WUK_RS09825 or WUK_RS10825 | -
Glycolate dehydrogenase (NAD) | glyoxylate + H+ + NADH → glycolate + NAD+ | cytosol | 1.1.1.26 | (WUK_RS16400 or WUK_RS08935) and (WUK_RS08935 or WUK_RS16400) | -
Glycolate Dehydrogenase (NADP) | glyoxylate + H+ + NADPH → glycolate + NADP+ | cytosol | 1.1.1.79 | (WUK_RS08935 or WUK_RS16400) and (WUK_RS08935 or WUK_RS16400) | -
Phosphoglycolate Phosphatase | 2-phosphonatoglycolate(3-) + H2O → glycolate + phosphate | cytosol | 3.1.3.18 | WUK_RS08855 | -

Genes: WUK_RS08910, WUK_RS06150, WUK_RS09050, WUK_RS08160, WUK_RS09825, WUK_RS10825, WUK_RS16400, WUK_RS08935, WUK_RS08855

Subsystem: Glyoxylate and dicarboxylate metabolism